AGORA2 Escherichia coli KTE18: Pyrimidine catabolism
Organism: Escherichia coli KTE18
16 reactions and 20 genes.

- 2-Deoxy-5-hydroxymethylcytidine-5-diphosphate + ATP <=> 2-Deoxy-5-hydroxymethylcytidine-5-triphosphate + ADP in the cytosol. ATP:2-deoxy-5-hydroxymethylcytidine-5-diphosphate phosphotransferase, encoded by WP_000963841.1.
- cytosine + H2O + H+ => Ammonium + uracil in the cytosol. Cytosine Deaminase (EC 3.5.4.1), encoded by WP_001295811.1 or WE3_RS18410.
- phosphate + Uridine <=> alpha-D-Ribose 1-phosphate + uracil in the cytosol. Pyrimidine-Nucleoside Phosphorylase (Uracil) (EC 2.4.2.2, 2.4.2.3), encoded by WP_000045178.1 or WE3_RS01210.
- dCTP + 2 H2O => dUMP + Ammonium + Diphosphate in the cytosol. dCTP aminohydrolase (dUMP-forming), encoded by WP_000553553.1 or WE3_RS09940.
- dUMP + H2O => Deoxyuridine + phosphate in the cytosol. 5-Nucleotidase (dUMP) (EC 3.1.3.5, 3.1.3.89), encoded by (WE3_RS17825 or WE3_RS00620) or WE3_RS06995.
- 5,6-dihydrouracil + H2O => N-carbamoyl-beta-alaninate + H+ in the cytosol. Dihydropyrimidinase (5, 6-Dihydrouracil) (EC 3.5.2.2), encoded by WP_001525573.1 or WE3_RS21855.
- 5,6-dihydrothymine + H2O => 3-Ureidoisobutyrate + H+ in the cytosol. Dihydropyrimidinase (Dihydrothymine) (EC 3.5.2.2), encoded by WP_001525573.1 or WE3_RS21855.
- dUTP + H2O => dUMP + H+ + Diphosphate in the cytosol. DUTP Diphosphatase (EC 3.6.1.-, 3.6.1.23, 3.6.1.9), encoded by (WP_000976070.1 or WE3_RS02400) or (WP_001305111.1 or WP_000892317.1 or WE3_RS05210).
- 5-Methylcytosine + H2O + H+ => Ammonium + Thymine in the cytosol. 5-Methylcytosine aminohydrolase (EC 3.5.4.1), encoded by WP_001295811.1 or WE3_RS18410.
- phosphate + Thymidine <=> 2-Deoxy-D-ribose 1-phosphate + Thymine in the cytosol. Thymidine Phosphorylase (EC 2.4.2.2, 2.4.2.4), encoded by WP_000477822.1 or WE3_RS20745.
- H2O + UMP => phosphate + Uridine in the cytosol. 5-Nucleotidase (UMP) (EC 3.1.3.5), encoded by WE3_RS00620 or WE3_RS17825.
- dCMP + H2O => Deoxycytidine + phosphate in the cytosol. 5-Nucleotidase (dCMP) (EC 3.1.3.5, 3.1.3.89), encoded by WE3_RS00620 or WE3_RS17825.
- Deoxycytidine + H2O + H+ => Deoxyuridine + Ammonium in the cytosol. Deoxycytidine Deaminase (EC 3.5.4.5), encoded by (WE3_RS09940 or WP_000553553.1) or WE3_RS17580.
- CMP + H2O => Cytidine + phosphate in the cytosol. 5-Nucleotidase (CMP) (EC 3.1.3.5, 3.1.3.91), encoded by WE3_RS00620 or WE3_RS17825.
- Cytidine + H2O + H+ => Ammonium + Uridine in the cytosol. Cytidine Deaminase (EC 3.5.4.5), encoded by (WP_000553553.1 or WE3_RS09940) or WE3_RS17580.
- dTMP + H2O => phosphate + Thymidine in the cytosol. 5-Nucleotidase (dTMP) (EC 3.1.3.35, 3.1.3.5, 3.1.3.89), encoded by WE3_RS00620 or WE3_RS17825.

Genes: WP_000963841.1, WP_001295811.1, WE3_RS18410, WP_000553553.1, WE3_RS09940, WE3_RS17580, WP_001525573.1, WE3_RS21855, WP_000976070.1, WE3_RS02400, WP_001305111.1, WP_000892317.1, WE3_RS05210, WE3_RS17825, WE3_RS00620, WE3_RS06995, WP_000045178.1, WE3_RS01210, WP_000477822.1, WE3_RS20745